Drug metabolism in Cutibacterium acnes HL025PA1
Subsystem of AGORA2 Cutibacterium acnes HL025PA1, a genome-scale metabolic model of Cutibacterium acnes HL025PA1, version 2.01. It holds 171 reactions and 2 genes.

- 1-hydroxy S-ibuprofen-glucuronide + H2O -> 1-hydroxy S-ibuprofen + D-glucuronate + H+ in the cytosol. 1-hydroxy S-ibuprofen beta-glucuronidase, encoded by 765089.3.607_56.peg.
- 1-OH-midazolam-glucuronide + H2O -> 1-OH-midazolam + D-glucuronate in the cytosol. 1-OH-midazolam-glucuronide beta-glucuronidase, encoded by 765089.3.607_56.peg.
- 2-hydroxy-atorvastatin-acyl-glucuronide + H2O -> 2-hydroxy-atorvastatin-acid / ortho-hydroxy-atorvastatin acid + D-glucuronate + H+ in the cytosol. 2-hydroxy-atorvastatin-acyl-glucuronide beta-glucuronidase, encoded by 765089.3.607_56.peg.
- 2-hydroxy-atorvastatin-lactone-glucuronide + H2O -> 2-hydroxy-atorvastatin-lactone / ortho-hydroxy-atorvastatin lactone + D-glucuronate in the cytosol. 2-hydroxy-atorvastatin-lactone-glucuronide beta-glucuronidase, encoded by 765089.3.607_56.peg.
- 2-hydroxy S-ibuprofen-glucuronide + H2O -> 2-hydroxy-S-ibuprofen + D-glucuronate + H+ in the cytosol. 2-hydroxy-S-ibuprofen beta-glucuronidase, encoded by 765089.3.607_56.peg.
- 2-Hydroxy Carbamazepine Glucuronide + H2O -> 2-Hydroxycarbamazepine + D-glucuronate in the cytosol. 2-Hydroxy Carbamazepine Glucuronide beta-glucuronidase, encoded by 765089.3.607_56.peg.
- 2-Hydroxymetronidazole Glucuronide + H2O -> 2-Hydroxymetronidazole + D-glucuronate in the cytosol. 2-Hydroxymetronidazole Glucuronide beta-glucuronidase, encoded by 765089.3.607_56.peg.
- 3-hydroxy S-ibuprofen-glucuronide + H2O -> 3-hydroxy S-ibuprofen + D-glucuronate + H+ in the cytosol. 3-hydroxy S-ibuprofen beta-glucuronidase, encoded by 765089.3.607_56.peg.
- 3-Hydroxy Carbamazepine Glucuronide + H2O -> 3-Hydroxycarbamazepine + D-glucuronate in the cytosol. 3-Hydroxy Carbamazepine Glucuronide beta-glucuronidase, encoded by 765089.3.607_56.peg.
- 3-Hydroxydesloratadine Glucuronide + H2O -> 3-Hydroxydesloratadine + D-glucuronate in the cytosol. 3-Hydroxydesloratadine Glucuronide beta-glucuronidase, encoded by 765089.3.607_56.peg.
- 3-Hydroxy N-Desethylamiodarone Glucuronide (3-Hydroxy_MDEA_Glc) (M15) + H2O -> 3-Hydroxy N-Desethylamiodarone (3-Hydroxy_MDEA) (M8) + D-glucuronate in the cytosol. 3-Hydroxy N-Desethylamiodarone Glucuronide (3-Hydroxy_MDEA_Glc) (M15) beta-glucuronidase, encoded by 765089.3.607_56.peg.
- 3-Hydroxymorphinan O-Glucuronide + H2O -> 3-Hydroxymorphinan + D-glucuronate in the cytosol. 3-Hydroxymorphinan O-Glucuronide beta-glucuronidase, encoded by 765089.3.607_56.peg.
- 4-Dehydroxytempol 1-O-Glucuronide + H2O -> 4-Dehydroxytempol + D-glucuronate + H+ in the cytosol. 4-Dehydroxytempol 1-O-Glucuronide beta-glucuronidase, encoded by 765089.3.607_56.peg.
- 4-OH-midazolam-glucuronide + H2O -> 4-OH-midazolam + D-glucuronate in the cytosol. 4-OH-midazolam-glucuronide beta-glucuronidase, encoded by 765089.3.607_56.peg.
- 4-Hydroxydiclofenac Glucuronide + H2O -> 4-Hydroxydiclofenac + D-glucuronate + H+ in the cytosol. 4-Hydroxydiclofenac Glucuronide beta-glucuronidase, encoded by 765089.3.607_56.peg.
- 4-Hydroxybenzyl Ketoprofen Glucuronide + H2O -> 4-Hydroxybenzyl Ketoprofen + D-glucuronate + H+ in the cytosol. 4-Hydroxybenzyl Ketoprofen Glucuronide beta-glucuronidase, encoded by 765089.3.607_56.peg.
- 4-Hydroxy Levamisole Glucuronide + H2O -> 4-Hydroxy Levamisole (M1) + D-glucuronate in the cytosol. 4-Hydroxy Levamisole Glucuronide beta-glucuronidase, encoded by 765089.3.607_56.peg.
- 4-Hydroxymethamphetamine Glucuronide + H2O -> 4-Hydroxymethamphetamine + D-glucuronate + H+ in the cytosol. 4-Hydroxymethamphetamine Glucuronide beta-glucuronidase, encoded by 765089.3.607_56.peg.
- 4-Hydroxypropranolol Glucuronide + H2O -> 4-Hydroxypropanolol + D-glucuronate in the cytosol. 4-Hydroxypropranolol Glucuronide beta-glucuronidase, encoded by 765089.3.607_56.peg.
- 4-Hydroxy Triazolam Glucuronide + H2O -> 4-Hydroxytriazolam + D-glucuronate in the cytosol. 4-Hydroxy Triazolam Glucuronide beta-glucuronidase, encoded by 765089.3.607_56.peg.
- 4-Hydroxyvoriconazole Glucuronide + H2O -> 4-Hydroxyvoriconazole + D-glucuronate + H+ in the cytosol. 4-Hydroxyvoriconazole Glucuronide beta-glucuronidase, encoded by 765089.3.607_56.peg.
- 5-hydroxy-fluvastatin-glucuronide + H2O -> 5-hydroxy-fluvastatin + D-glucuronate in the cytosol. 5-hydroxy-fluvastatin-glucuronide beta-glucuronidase, encoded by 765089.3.607_56.peg.
- 5-Hydroxy-Sulfapyridine-O-Glucuronide + H2O -> 5-Hydroxy-Sulfapyridine + D-glucuronate + H+ in the cytosol. 5-Hydroxy-Sulfapyridine-O-Glucuronide beta-glucuronidase, encoded by 765089.3.607_56.peg.
- 6-beta-OH-gliclazide-glucuronide + H2O -> 6-beta-OH-gliclazide + D-glucuronate in the cytosol. 6-beta-OH-gliclazide-glucuronide beta-glucuronidase, encoded by 765089.3.607_56.peg.
- 6-hydroxy-fluvastatin-glucuronide + H2O -> 6-hydroxy-fluvastatin + D-glucuronate in the cytosol. 6-hydroxy-fluvastatin-glucuronide beta-glucuronidase, encoded by 765089.3.607_56.peg.
- 7-beta-OH-gliclazide-glucuronide + H2O -> 7-beta-OH-gliclazide + D-glucuronate in the cytosol. 7-beta-OH-gliclazide beta-glucuronidase, encoded by 765089.3.607_56.peg.
- 7-hydroxy-Efavirenz Glucuronide + H2O -> 7-hydroxy-Efavirenz + D-glucuronate + H+ in the cytosol. 7-hydroxy-Efavirenz Glucuronide beta-glucuronidase, encoded by 765089.3.607_56.peg.
- 8,14-Dihydroxyefavirenz Glucuronide + H2O -> 8,14-Dihydroxyefavirenz + D-glucuronate + H+ in the cytosol. 8 14-Dihydroxyefavirenz Glucuronide beta-glucuronidase, encoded by 765089.3.607_56.peg.
- 8-hydroxy-Efavirenz Glucuronide + H2O -> 8-hydroxy-Efavirenz + D-glucuronate + H+ in the cytosol. 8-hydroxy-Efavirenz Glucuronide beta-glucuronidase, encoded by 765089.3.607_56.peg.
- Acetaminophen glucuronide + H2O -> acetaminophen/ paracetamol + D-glucuronate in the cytosol. Acetaminophen glucuronide beta-glucuronidase, encoded by 765089.3.607_56.peg.
- Acetaminophen Glucuronide + H2O -> acetaminophen/ paracetamol + D-glucuronate in the cytosol. Acetaminophen Glucuronide beta-glucuronidase, encoded by 765089.3.607_56.peg.
- Acetyl 4-Aminobenzoylglycine Glucuronide + H2O -> Acetyl 4-Aminobenzoylglycine + D-glucuronate in the cytosol. Acetyl 4-Aminobenzoylglycine Glucuronide beta-glucuronidase, encoded by 765089.3.607_56.peg.
- 4-Hydroxyalprazolam Glucuronide + H2O -> 4-Hydroxyalprazolam + D-glucuronate in the cytosol. 4-Hydroxyalprazolam Glucuronide beta-glucuronidase, encoded by 765089.3.607_56.peg.
- Alpha-Hydroxyalprazolam Glucuronide + H2O -> Alpha-Hydroxyalprazolam + D-glucuronate in the cytosol. Alpha-Hydroxyalprazolam Glucuronide beta-glucuronidase, encoded by 765089.3.607_56.peg.
- Desmethylalfentanil Glucuronide (AM14 Glucuronide) + H2O -> Desmethylalfentanil (AM14) + D-glucuronate + H+ in the cytosol. Desmethylalfentanil Glucuronide (AM14 Glucuronide) beta-glucuronidase, encoded by 765089.3.607_56.peg.
- AM1c-glucuronide (cyclosporine) + H2O -> AM1c (cyclosporine) + D-glucuronate in the cytosol. AM1c-glucuronide (cyclosporine) beta-glucuronidase, encoded by 765089.3.607_56.peg.
- N-(4-Hydroxyphenyl)Propanamide Glucuronide (AM5 Glucuronide) + H2O -> N-(4-Hydroxyphenyl)Propanamide (AM5) + D-glucuronate + H+ in the cytosol. N-(4-Hydroxyphenyl)Propanamide Glucuronide (AM5 Glucuronide) beta-glucuronidase, encoded by 765089.3.607_56.peg.
- Desmethylnoralfentanil Glucuronide (AM6 Glucuronide) + H2O -> Desmethylnoralfentanil (AM6) + D-glucuronate + H+ in the cytosol. Desmethylnoralfentanil Glucuronide (AM6 Glucuronide) beta-glucuronidase, encoded by 765089.3.607_56.peg.
- Carboxylamiodarone Glucuronide (M19) + H2O -> Carboxylamiodarone (M12) + D-glucuronate + H+ in the cytosol. Carboxylamiodarone Glucuronide (M19) beta-glucuronidase, encoded by 765089.3.607_56.peg.
- Amiodarone Glucuronide (M16) + H2O -> Amiodarone + D-glucuronate + H+ in the cytosol. Amiodarone Glucuronide (M16) beta-glucuronidase, encoded by 765089.3.607_56.peg.
- Amantadine M6 Glucuronide + H2O -> Oxidation Product Of M3 M6 + D-glucuronate in the cytosol. Amantadine M6 Glucuronide beta-glucuronidase, encoded by 765089.3.607_56.peg.
- 4-Aminobenzoylglycine Glucuronide + H2O -> 4-Aminobenzoylglycine + D-glucuronate in the cytosol. 4-Aminobenzoylglycine Glucuronide beta-glucuronidase, encoded by 765089.3.607_56.peg.
- atorvastatin-acyl-glucuronide / G2 -> atorvastatin-lactone + D-glucuronate in the cytosol. atorvastatin-acyl-glucuronide / G2 beta-glucuronidase, encoded by 765089.3.607_56.peg.
- atorvastatin-ether-glucuronide -G1 + 2 H2O -> atorvastatin-acid + 2 D-glucuronate in the cytosol. atorvastatin-ether-glucuronide -G1 beta-glucuronidase, encoded by 765089.3.607_56.peg.
- atorvastatin-lactone-ether-glucuronide / G3 + H2O -> atorvastatin-lactone + D-glucuronate in the cytosol. atorvastatin-lactone-ether-glucuronide / G3 beta-glucuronidase, encoded by 765089.3.607_56.peg.
- Bis-(P-Hydroxy-Phenyl)-Pyridyl-2-Methane Glucuronide + H2O -> (Bis-(P-Hydroxyphenyl)-Pyridyl-2-Methane + D-glucuronate + H+ in the cytosol. Bis-(P-Hydroxy-Phenyl)-Pyridyl-2-Methane Glucuronide beta-glucuronidase, encoded by 765089.3.607_56.peg.
- BILR M10 + H2O -> BILR 355 + D-glucuronate + H+ in the cytosol. BILR M10 beta-glucuronidase, encoded by 765089.3.607_56.peg.
- BILR M12 + H2O -> BILR M7 + D-glucuronate + H+ in the cytosol. BILR M12 beta-glucuronidase, encoded by 765089.3.607_56.peg.
- BILR M15 + H2O -> BILR M14 + D-glucuronate + H+ in the cytosol. BILR M15 beta-glucuronidase, encoded by 765089.3.607_56.peg.
- BILR M16 + H2O -> BILR 355 + D-glucuronate + H+ in the cytosol. BILR M16 beta-glucuronidase, encoded by 765089.3.607_56.peg.
- Bosentan Glucuronide + H2O -> Bosentan + D-glucuronate + H+ in the cytosol. Bosentan Glucuronide beta-glucuronidase, encoded by 765089.3.607_56.peg.
- Benzoic Acid Glucuronide + H2O -> benzoate + D-glucuronate + H+ in the cytosol. Benzoic Acid Glucuronide beta-glucuronidase, encoded by 765089.3.607_56.peg.
- S-carboxy ibuprofen glucuronide + H2O -> S-carboxy ibuprofen + D-glucuronate + H+ in the cytosol. S-carboxy ibuprofen beta-glucuronidase, encoded by 765089.3.607_56.peg.
- Carbamazepine Glucuronide + H2O -> Carbamazepine + D-glucuronate in the cytosol. Carbamazepine Glucuronide beta-glucuronidase, encoded by 765089.3.607_56.peg.
- CD6168 Glucuronide + H2O -> CD6168 + D-glucuronate + 2 H+ in the cytosol. CD6168 Glucuronide beta-glucuronidase, encoded by 765089.3.607_56.peg.
- Chloramphenicol 3-Glucuronide + H2O -> Chloramphenicol + D-glucuronate in the cytosol. Chloramphenicol 3-Glucuronide beta-glucuronidase, encoded by 765089.3.607_56.peg.
- Carboxycelecoxib Glucuronide + H2O -> Carboxycelecoxib + D-glucuronate + H+ in the cytosol. Carboxycelecoxib Glucuronide beta-glucuronidase, encoded by 765089.3.607_56.peg.
- Celecoxib Glucuronide + H2O -> Celecoxib + D-glucuronate in the cytosol. Celecoxib Glucuronide beta-glucuronidase, encoded by 765089.3.607_56.peg.
- Clopidogrel Acyl-Beta-D-Glucuronide + H2O -> Clopidogrel Carboxylic Acid + D-glucuronate in the cytosol. Clopidogrel Acyl-Beta-D-Glucuronide beta-glucuronidase, encoded by 765089.3.607_56.peg.
- cerivastatin-M1-glucuronide + H2O -> cerivastatin-M1 + D-glucuronate in the cytosol. cerivastatin-M1-glucuronide beta-glucuronidase, encoded by 765089.3.607_56.peg.
- cerivastatin-M23-glucuronide + H2O -> cerivastatin-M23 + D-glucuronate in the cytosol. cerivastatin-M23-glucuronide beta-glucuronidase, encoded by 765089.3.607_56.peg.
- Deaminated Amiodarone Glucuronide (M14) + H2O -> Deaminated Amiodarone (M5) + D-glucuronate in the cytosol. Deaminated Amiodarone Glucuronide (M14) beta-glucuronidase, encoded by 765089.3.607_56.peg.
- Diclofenac Acyl Glucuronide + H2O -> Diclofenac + D-glucuronate + H+ in the cytosol. Diclofenac Acyl Glucuronide beta-glucuronidase, encoded by 765089.3.607_56.peg.
- Di-N-Desethylamiodarone Glucuronide Conjugate (DDEA_Glc) + H2O -> Di-N-Desethylamiodarone (DDEA) + D-glucuronate in the cytosol. Di-N-Desethylamiodarone Glucuronide Conjugate (DDEA_Glc) beta-glucuronidase, encoded by 765089.3.607_56.peg.
- Desmethylastemozole Glucuronide + H2O -> Desmethylastemizole + D-glucuronate in the cytosol. Desmethylastemozole Glucuronide beta-glucuronidase, encoded by 765089.3.607_56.peg.
- Gemcitabine + H2O + H+ -> 2,2-Difluorodeoxyuridine + Ammonium in the cytosol. Cytidine Deaminase (Gemcitabine), encoded by 765089.3.2294.peg.
- Digoxin 16-Glucuronide + H2O -> Digoxin + D-glucuronate + H+ in the cytosol. Digoxin 16-Glucuronide beta-glucuronidase, encoded by 765089.3.607_56.peg.
- Deleobuvir Glucuronide + H2O -> Deleobuvir + D-glucuronate + 2 H+ in the cytosol. Deleobuvir Glucuronide beta-glucuronidase, encoded by 765089.3.607_56.peg.
- Donepezil Metabolite M11 + H2O -> 6-O-Desmethyldonepezil + D-glucuronate in the cytosol. Donepezil Metabolite M11 beta-glucuronidase, encoded by 765089.3.607_56.peg.
- Donepezil Metabolite M12 + H2O -> 5-O-Desmethyl Donepezil + D-glucuronate in the cytosol. Donepezil Metabolite M12 beta-glucuronidase, encoded by 765089.3.607_56.peg.
- Donepezil Metabolite M13 + H2O -> Donepezil Metabolite M9 + D-glucuronate in the cytosol. Donepezil Metabolite M13 beta-glucuronidase, encoded by 765089.3.607_56.peg.
- Donepezil Metabolite M14 + H2O -> Donepezil Metabolite M9 + D-glucuronate in the cytosol. Donepezil Metabolite M14 beta-glucuronidase, encoded by 765089.3.607_56.peg.
- Etravarine Dihydroxylated Glucuronide + H2O -> Etravarine Dihydroxylated (M4, M5, M6) + D-glucuronate + H+ in the cytosol. Etravarine Dihydroxylated Glucuronide beta-glucuronidase, encoded by 765089.3.607_56.peg.
- Dihydroxyvoriconazole Glucuronide + H2O -> Dihydroxyvoriconazole + D-glucuronate + H+ in the cytosol. Dihydroxyvoriconazole Glucuronide beta-glucuronidase, encoded by 765089.3.607_56.peg.
- Dextrorphan O-Glucuronide + H2O -> Dextrorphan + D-glucuronate + H+ in the cytosol. Dextrorphan O-Glucuronide beta-glucuronidase, encoded by 765089.3.607_56.peg.
- Efavirenz Glucuronide + H2O -> Efavirenz + D-glucuronate + H+ in the cytosol. Efavirenz Glucuronide beta-glucuronidase, encoded by 765089.3.607_56.peg.
- Eltrombopag Glucuronide (M2) + H2O -> Eltrombopag + D-glucuronate + H+ in the cytosol. Eltrombopag Glucuronide (M2) beta-glucuronidase, encoded by 765089.3.607_56.peg.
- Eltrombopag M4 (Glucuronide Conjugate) + H2O -> D-glucuronate + H+ + Sb_Y (Intermediate Of M4) in the cytosol. Eltrombopag M4 (Glucuronide Conjugate) beta-glucuronidase, encoded by 765089.3.607_56.peg.
- 17beta-estradiol 3-glucosiduronic acid + H2O -> Estradiol c + D-glucuronate + H+ in the cytosol. Estradiol-17-glucuronide beta-glucuronidase, encoded by 765089.3.607_56.peg.
- 16-Glucuronide-estriol + H2O -> Estriol c + D-glucuronate + H+ in the cytosol. Estriol-16-glucuronide beta-glucuronidase, encoded by 765089.3.607_56.peg.
- estrone 3-glucosiduronic acid + H2O -> Estrone cytosol + D-glucuronate + H+ in the cytosol. Estrone-3-glucuronide beta-glucuronidase, encoded by 765089.3.607_56.peg.
- Ezetimibe Glucuronide + H2O -> Ezetimibe + D-glucuronate in the cytosol. Ezetimibe Glucuronide beta-glucuronidase, encoded by 765089.3.607_56.peg.
- fluvstatin-glucuronide + H2O -> fluvastatin + D-glucuronate in the cytosol. fluvstatin-glucuronide beta-glucuronidase, encoded by 765089.3.607_56.peg.
- des-isopropyl-dihydro-fluvastatin-tetranor-glucuronide + H2O -> des-isopropyl-dihydro-fluvastatin-tetranor + D-glucuronate in the cytosol. des-isopropyl-dihydro-fluvastatin-tetranor-glucuronide beta-glucuronidase, encoded by 765089.3.607_56.peg.
- Galantamine Glucuronide + H2O -> D-glucuronate + Galantamine in the cytosol. Galantamine Glucuronide beta-glucuronidase, encoded by 765089.3.607_56.peg.
- Gemfibrozil 1-O-Beta-Glucuronide + H2O -> D-glucuronate + Gemfibrozil + H+ in the cytosol. Gemfibrozil 1-O-Beta-Glucuronide beta-glucuronidase, encoded by 765089.3.607_56.peg.
- M3 Glucuronide + H2O -> D-glucuronate + Gemfibrozil M3 (Benzoic Acid Metabolite) + H+ in the cytosol. M3 Glucuronide beta-glucuronidase, encoded by 765089.3.607_56.peg.
- M2 Glucuronide + H2O -> D-glucuronate + Gemfibrozil M2 (Benzyl Alcohol Metabolite) + H+ in the cytosol. M2 Glucuronide beta-glucuronidase, encoded by 765089.3.607_56.peg.
- M1 Glucuronide + H2O -> D-glucuronate + Gemfibrozil M1 (4-Ring Hydroxylated Metabolite) + H+ in the cytosol. M1 Glucuronide beta-glucuronidase, encoded by 765089.3.607_56.peg.
- glucuronide-thiomethyl-acetaminophen conjugate + H2O -> D-glucuronate + thiomethyl-conjugate-acetaminophen in the cytosol. glucuronide-thiomethyl-acetaminophen conjugate beta-glucuronidase, encoded by 765089.3.607_56.peg.
- H2O + Hesperetin 3,7-Diglucuronide -> D-glucuronate + Hesperetin 7-O-Glucuronide (Aglycone Of Hesperidin) in the cytosol. Hesperetin 3 7-Diglucuronide beta-glucuronidase, encoded by 765089.3.607_56.peg.
- H2O + Hesperetin 7-O-Glucuronide (Aglycone Of Hesperidin) -> D-glucuronate + Hesperetin in the cytosol. Hesperetin 7-O-Glucuronide (Aglycone Of Hesperidin) beta-glucuronidase, encoded by 765089.3.607_56.peg.
- H2O + Hesperetin 3,7-Diglucuronide -> D-glucuronate + Hesperetin 3-O-Glucuronide (Aglycone Of Hesperidin) in the cytosol. Hesperetin 3 7-Diglucuronide beta-glucuronidase, encoded by 765089.3.607_56.peg.
- H2O + Hesperetin 3-O-Glucuronide (Aglycone Of Hesperidin) -> D-glucuronate + Hesperetin in the cytosol. Hesperetin 3-O-Glucuronide (Aglycone Of Hesperidin) beta-glucuronidase, encoded by 765089.3.607_56.peg.
- H2O + Hesperetin 3-O-Glucuronide 7-Sulfate -> D-glucuronate + H+ + Hesperetin 7-O-Sulfate in the cytosol. Hesperetin 3-O-Glucuronide 7-Sulfate beta-glucuronidase, encoded by 765089.3.607_56.peg.
- H2O + Hesperetin 7-O-Glucuronide 3-Sulfate -> D-glucuronate + H+ + Hesperetin 3-O-Sulfate in the cytosol. Hesperetin 7-O-Glucuronide 3-Sulfate beta-glucuronidase, encoded by 765089.3.607_56.peg.
- H2O + ibuprofen acyl glucuronide -> D-glucuronate + H+ + ibuprofen-S in the cytosol. ibuprofen acyl glucuronide beta-glucuronidase, encoded by 765089.3.607_56.peg.
- H2O + Indomethacin Glucuronide -> D-glucuronate + H+ + Indomethacin in the cytosol. Indomethacin Glucuronide beta-glucuronidase, encoded by 765089.3.607_56.peg.
- H2O + Indanyl Glucuronide M1 -> D-glucuronate + H+ + Indinavir in the cytosol. Indanyl Glucuronide M1 beta-glucuronidase, encoded by 765089.3.607_56.peg.
- H2O + Isosorbide 5-Mononitrate 2-Beta-D-Glucuronide -> D-glucuronate + Isosorbide 5-Mononitrate in the cytosol. Isosorbide 5-Mononitrate 2-Beta-D-Glucuronide beta-glucuronidase, encoded by 765089.3.607_56.peg.
- H2O + Ketoprofen Glucuronide -> D-glucuronate + H+ + Ketoprofen (2-(3-Benzoylphenyl)Propionic Acid) in the cytosol. Ketoprofen Glucuronide beta-glucuronidase, encoded by 765089.3.607_56.peg.
- H2O + Losartan-N1-glucuronide -> D-glucuronate + H+ + Losartan in the cytosol. Losartan-N1-glucuronide beta-glucuronidase, encoded by 765089.3.607_56.peg.
- H2O + Losartan-M4 (glucuronide derivative) -> D-glucuronate + H+ + Losartan-E3174/ losartan-M6 in the cytosol. Losartan-M4 (glucuronide derivative) beta-glucuronidase, encoded by 765089.3.607_56.peg.
- H2O + Losartan-N2-glucuronide / Losartan-M7 -> D-glucuronate + H+ + Losartan in the cytosol. Losartan-N2-glucuronide / Losartan-M7 beta-glucuronidase, encoded by 765089.3.607_56.peg.
- H2O + Midazolam-Glucuronide -> D-glucuronate + H+ + Midazolam in the cytosol. Midazolam-glucuronide beta-glucuronidase, encoded by 765089.3.607_56.peg.
- H2O + Midazolam Glucuronide -> D-glucuronate + Midazolam in the cytosol. Midazolam Glucuronide beta-glucuronidase, encoded by 765089.3.607_56.peg.
- H2O + Misonidazole Glucuronide -> D-glucuronate + Misonidazole in the cytosol. Misonidazole Glucuronide beta-glucuronidase, encoded by 765089.3.607_56.peg.
- H2O + Morphine 3-Glucuronide -> D-glucuronate + H+ + Morphine in the cytosol. Morphine 3-Glucuronide beta-glucuronidase, encoded by 765089.3.607_56.peg.
- H2O + Morphine 6-Glucuronide -> D-glucuronate + H+ + Morphine in the cytosol. Morphine 6-Glucuronide beta-glucuronidase, encoded by 765089.3.607_56.peg.
- H2O + Metronidazole Beta-D-Glucuronide -> D-glucuronate + Metronidazole in the cytosol. Metronidazole Beta-D-Glucuronide beta-glucuronidase, encoded by 765089.3.607_56.peg.
- H2O + Nisoldipine (M5) Glucuronide -> D-glucuronate + H+ + Nisoldipine (M5) in the cytosol. Nisoldipine (M5) Glucuronide beta-glucuronidase, encoded by 765089.3.607_56.peg.
- H2O + H+ + Norverapamil Glucuronide -> D-glucuronate + Norverapamil in the cytosol. Norverapamil Glucuronide beta-glucuronidase, encoded by 765089.3.607_56.peg.
- N-Hydroxylated Phenacetin Glucuronide + H2O -> N-Hydroxylated Phenacetin + D-glucuronate in the cytosol. N-Hydroxylated Phenacetin Glucuronide beta-glucuronidase, encoded by 765089.3.607_56.peg.
- H2O + O-Desmethylepigalantamine Glucuronide -> D-glucuronate + O-Desmethylepigalantamine in the cytosol. O-Desmethylepigalantamine Glucuronide beta-glucuronidase, encoded by 765089.3.607_56.peg.
- H2O + O-Desmethylgalantamine Glucuronide -> D-glucuronate + O-Desmethylgalantamine in the cytosol. O-Desmethylgalantamine Glucuronide beta-glucuronidase, encoded by 765089.3.607_56.peg.
- H2O + Etravarine Monohydroxylated Glucuronide (M7) -> D-glucuronate + H+ + Etravarine Monohydroxylated (M1, M2, M3) in the cytosol. Etravarine Monohydroxylated Glucuronide (M7) beta-glucuronidase, encoded by 765089.3.607_56.peg.
- H2O + Phenobarbital O-Glucuronide -> D-glucuronate + P-Hydroxyphenobarbital in the cytosol. Phenobarbital O-Glucuronide beta-glucuronidase, encoded by 765089.3.607_56.peg.
- H2O + 3-(3-Hydroxyphenyl)Propionate Glucuronide -> D-glucuronate + p-hydroxyphenylpropionic acid in the cytosol. 3-(3-Hydroxyphenyl)Propionate Glucuronide beta-glucuronidase, encoded by 765089.3.607_56.peg.
- H2O + Phenacetin Glucuronide -> N-Hydroxylated Phenacetin + D-glucuronate in the cytosol. Phenacetin Glucuronide beta-glucuronidase, encoded by 765089.3.607_56.peg.
- H2O + Probenecid Acyl Beta-D-Glucuronide -> D-glucuronate + H+ + Probenecid in the cytosol. Probenecid Acyl Beta-D-Glucuronide beta-glucuronidase, encoded by 765089.3.607_56.peg.
- H2O + Prontosil Glucuronide -> D-glucuronate + Prontosil in the cytosol. Prontosil Glucuronide beta-glucuronidase, encoded by 765089.3.607_56.peg.
- H2O + Propranolol Glucuronide -> D-glucuronate + Propranolol in the cytosol. Propranolol Glucuronide beta-glucuronidase, encoded by 765089.3.607_56.peg.
- H2O + Paroxetine Mii Glucuronide -> D-glucuronate + H+ + Paroxetine Mii in the cytosol. Paroxetine Mii Glucuronide beta-glucuronidase, encoded by 765089.3.607_56.peg.
- H2O + Paroxetine Mi Glucuronide -> D-glucuronate + H+ + Paroxetine Mi in the cytosol. Paroxetine Mi Glucuronide beta-glucuronidase, encoded by 765089.3.607_56.peg.
- 2 H2O + pitavastatin-glucuronide -> 2 D-glucuronate + 2 H+ + pitavastatin in the cytosol. pitavastatin-glucuronide beta-glucuronidase, encoded by 765089.3.607_56.peg.
- H2O + pravastatin glucuronide -> D-glucuronate + pravastatin in the cytosol. pravastatin glucuronide beta-glucuronidase, encoded by 765089.3.607_56.peg.
- H2O + Lactam N-Glucuronide Of R406 -> D-glucuronate + H+ + R406 in the cytosol. Lactam N-Glucuronide Of R406 beta-glucuronidase, encoded by 765089.3.607_56.peg.
- H2O + Glucuronide R529 -> D-glucuronate + H+ + R529 in the cytosol. Glucuronide R529 beta-glucuronidase, encoded by 765089.3.607_56.peg.
- H2O + regorafenib-N-ß-glucuronide -> D-glucuronate + H+ + Regorafenib in the cytosol. Regorafenib-glucuronide beta-glucuronidase, encoded by 765089.3.607_56.peg.
- H2O + Repaglinide Acyl-Beta-D-Glucuronide -> D-glucuronate + H+ + Repaglinide in the cytosol. Repaglinide Acyl-Beta-D-Glucuronide beta-glucuronidase, encoded by 765089.3.607_56.peg.
- H2O + SKF 104557 Carbamyl Glucuronide -> CO2 + D-glucuronate + H+ + SKF 104557 (N-Despropyl Ropinirole) in the cytosol. SKF 104557 Carbamyl Glucuronide beta-glucuronidase, encoded by 765089.3.607_56.peg.
- H2O + SKF 96990 Glucuronide -> D-glucuronate + SKF 96990 in the cytosol. SKF 96990 Glucuronide beta-glucuronidase, encoded by 765089.3.607_56.peg.
- H2O + SKF 89124 Glucuronide -> D-glucuronate + Hydroxy Ropinirole in the cytosol. SKF 89124 Glucuronide beta-glucuronidase, encoded by 765089.3.607_56.peg.
- 2 H2O + rosuvastatin-glucuronide -> 2 D-glucuronate + 2 H+ + rosuvastatin in the cytosol. rosuvastatin-glucuronide beta-glucuronidase, encoded by 765089.3.607_56.peg.
- R-6-Hydroxywarfarin Glucuronate + H2O -> R-6-Hydroxywarfarin + D-glucuronate + 2 H+ in the cytosol. R-6-Hydroxywarfarin Glucuronate beta-glucuronidase, encoded by 765089.3.607_56.peg.
- R-7-Hydroxy Warfarin Glucuronate + H2O -> R-7-Hydroxywarfarin + D-glucuronate + 2 H+ in the cytosol. R-7-Hydroxy Warfarin Glucuronate beta-glucuronidase, encoded by 765089.3.607_56.peg.
- R-8-Hydroxywarfarin Glucuronate + H2O -> R-8-Hydroxywarfarin + D-glucuronate + 2 H+ in the cytosol. R-8-Hydroxywarfarin Glucuronate beta-glucuronidase, encoded by 765089.3.607_56.peg.
- H2O + SCH 488128 -> Ezetimibe + D-glucuronate in the cytosol. SCH 488128 beta-glucuronidase, encoded by 765089.3.607_56.peg.
- H2O + SCH 57871 Glucuronide -> D-glucuronate + SCH 57871 in the cytosol. SCH 57871 Glucuronide beta-glucuronidase, encoded by 765089.3.607_56.peg.
- H2O + Nw 1689 Acyl Glucuronide -> D-glucuronate + H+ + Nw 1689 (N-Dealkylated Safinamide) in the cytosol. Nw 1689 Acyl Glucuronide beta-glucuronidase, encoded by 765089.3.607_56.peg.
- H2O + Sulfathiazole Glucuronide -> D-glucuronate + Sulfathiazole in the cytosol. Sulfathiazole Glucuronide beta-glucuronidase, encoded by 765089.3.607_56.peg.
- H2O + simvastatin-acyl-glucuronide -> D-glucuronate + H+ + simvastatin dihydroxy acid form in the cytosol. simvastatin-acyl-glucuronide beta-glucuronidase, encoded by 765089.3.607_56.peg.
- H2O + 2-Sulfamoylacetylphenol Glucuronide -> D-glucuronate + H+ + 2-Sulfamoylacetylphenol in the cytosol. 2-Sulfamoylacetylphenol Glucuronide beta-glucuronidase, encoded by 765089.3.607_56.peg.
- H2O + SN38 glucuronide -> D-glucuronate + H+ + SN-38 in the cytosol. SN38 glucuronide beta-glucuronidase, encoded by 765089.3.607_56.peg.
- H2O + Sulfinpyrazone Glucuronide -> D-glucuronate + Sulfinpyrazone in the cytosol. Sulfinpyrazone Glucuronide beta-glucuronidase, encoded by 765089.3.607_56.peg.
- H2O + Sulfinpyrazone Sulfone Glucuronide -> D-glucuronate + Sulfinpyrazone Sulfone in the cytosol. Sulfinpyrazone Sulfone Glucuronide beta-glucuronidase, encoded by 765089.3.607_56.peg.
- H2O + Sitagliptin M3 (Ether Glucuronide Conjugate Of A Hydroxylated Derivative) -> D-glucuronate + Sitagliptin in the cytosol. Sitagliptin M3 (Ether Glucuronide Conjugate Of A Hydroxylated Derivative) beta-glucuronidase, encoded by 765089.3.607_56.peg.
- H2O + H+ + Sitagliptin M4 (N-Carbomyl Glucuronide Conjugate) -> CO2 + D-glucuronate + Sitagliptin in the cytosol. Sitagliptin M4 (N-Carbomyl Glucuronide Conjugate) beta-glucuronidase, encoded by 765089.3.607_56.peg.
- S-4-Hydroxywarfarin Glucuronate + H2O -> S-4-Hydroxywarfarin + D-glucuronate + 2 H+ in the cytosol. S-4-Hydroxywarfarin Glucuronate beta-glucuronidase, encoded by 765089.3.607_56.peg.
- S-6-Hydroxywarfarin Glucuronate + H2O -> S-6-Hydroxywarfarin + D-glucuronate + 2 H+ in the cytosol. S-6-Hydroxywarfarin Glucuronate beta-glucuronidase, encoded by 765089.3.607_56.peg.
- H2O + N-(2-Methyl-3-Chlorophenyl)-Anthranilic Acid -> D-glucuronate + H+ + Tolfenamic Acid in the cytosol. N-(2-Methyl-3-Chlorophenyl)-Anthranilic Acid beta-glucuronidase, encoded by 765089.3.607_56.peg.
- H2O + Troglitazone Glucuronide -> D-glucuronate + Troglitazone in the cytosol. Troglitazone Glucuronide beta-glucuronidase, encoded by 765089.3.607_56.peg.
- H2O + N-(2-Hydroxymethyl-3-Chlorophenyl)-Anthranilic Acid -> D-glucuronate + H+ + Tolfenamic Acid 2 in the cytosol. N-(2-Hydroxymethyl-3-Chlorophenyl)-Anthranilic Acid beta-glucuronidase, encoded by 765089.3.607_56.peg.
- H2O + N-(2-Hydroxymethyl-3-Chloro-4-Hydroxyphenyl)-Anthranilic Acid -> D-glucuronate + H+ + Tolfenamic Acid 2A in the cytosol. N-(2-Hydroxymethyl-3-Chloro-4-Hydroxyphenyl)-Anthranilic Acid beta-glucuronidase, encoded by 765089.3.607_56.peg.
- H2O + N-(2-Formyl-3-Chlorophenyl) Anthranilic Acid -> D-glucuronate + H+ + Tolfenamic Acid 3 in the cytosol. N-(2-Formyl-3-Chlorophenyl) Anthranilic Acid beta-glucuronidase, encoded by 765089.3.607_56.peg.
- H2O + Tolfenamic Acid M4A -> D-glucuronate + H+ + Tolfenamic Acid 1A in the cytosol. Tolfenamic Acid M4A beta-glucuronidase, encoded by 765089.3.607_56.peg.
- H2O + N-(2-Methyl-3- Chloro-4-Hydroxyphenyl)-Anthranilic Acid -> D-glucuronate + H+ + Tolfenamic Acid 1A in the cytosol. N-(2-Methyl-3- Chloro-4-Hydroxyphenyl)-Anthranilic Acid beta-glucuronidase, encoded by 765089.3.607_56.peg.
- H2O + Tolfenamic Acid M5A -> D-glucuronate + Tolfenamic Acid 1B in the cytosol. Tolfenamic Acid M5A beta-glucuronidase, encoded by 765089.3.607_56.peg.
- H2O + Tolfenamic Acid M5B -> D-glucuronate + N-(2-Methyl-3-Chloro-5-Hydroxyphenyl)-Anthranilic Acid in the cytosol. Tolfenamic Acid M5B beta-glucuronidase, encoded by 765089.3.607_56.peg.
- H2O + N-(2-Methyl-3-Chloro-5-Hydroxyphenyl)-Anthranilic Acid -> D-glucuronate + H+ + Tolfenamic Acid 1B in the cytosol. N-(2-Methyl-3-Chloro-5-Hydroxyphenyl)-Anthranilic Acid beta-glucuronidase, encoded by 765089.3.607_56.peg.
- H2O + N-(2-Carboxy-3-Chlorophenyl)-Anthranilic Acid -> D-glucuronate + H+ + Tolfenamic Acid 4 in the cytosol. N-(2-Carboxy-3-Chlorophenyl)-Anthranilic Acid beta-glucuronidase, encoded by 765089.3.607_56.peg.
- H2O + N-(2-Methyl-3-Chloro-4-Metoxyphenyl)-Anthranilic Acid -> D-glucuronate + H+ + Tolfenamic Acid 1X in the cytosol. N-(2-Methyl-3-Chloro-4-Metoxyphenyl)-Anthranilic Acid beta-glucuronidase, encoded by 765089.3.607_56.peg.
- H2O + Telmisartan Glucuronide -> D-glucuronate + H+ + Telmisartan in the cytosol. Telmisartan Glucuronide beta-glucuronidase, encoded by 765089.3.607_56.peg.
- H2O + Tolcapone N-Acetyl Amino Glucuronide -> D-glucuronate + Tolcapone N-Acetyl Amino Metabolite in the cytosol. Tolcapone N-Acetyl Amino Glucuronide beta-glucuronidase, encoded by 765089.3.607_56.peg.
- H2O + Tolcapone Amine Glucuronide -> D-glucuronate + Tolcapone Amine Derivative in the cytosol. Tolcapone Amine Glucuronide beta-glucuronidase, encoded by 765089.3.607_56.peg.
- H2O + Tolcapone 3-Beta-D-Glucuronide -> D-glucuronate + Tolcapone in the cytosol. Tolcapone 3-Beta-D-Glucuronide beta-glucuronidase, encoded by 765089.3.607_56.peg.
- H2O + Tempol 1-O-Glucuronide And 4-O-Glucoside -> D-glucuronate + H+ + Tempol 4-O-Glucoside in the cytosol. Tempol 1-O-Glucuronide And 4-O-Glucoside beta-glucuronidase, encoded by 765089.3.607_56.peg.
- H2O + Tempol 4-O-Glucuronide -> D-glucuronate + H+ + Tempol Hydroxylamine in the cytosol. Tempol 4-O-Glucuronide beta-glucuronidase, encoded by 765089.3.607_56.peg.
- H2O + thiomethyl-sulphoxide-acetaminophen-glucuronide -> D-glucuronate + thiomethyl-sulphoxide-conjugate-acetaminophen in the cytosol. thiomethyl-sulphoxide-acetaminophen-glucuronide beta-glucuronidase, encoded by 765089.3.607_56.peg.
- 2 S-Adenosyl-L-homocysteine + Eltrombopag M3 (Glucuronide Conjugate) + 4 H+ + 2 NADH -> 2 S-Adenosyl-L-methionine + D-glucuronate + 2 NAD+ + Sb-611855 (Intermediate Of M3) in the cytosol. Eltrombopag M3 (Glucuronide Conjugate) beta-glucuronidase, encoded by 765089.3.607_56.peg.
- S-Adenosyl-L-methionine + glucuronide-conjugate of 3-methoxy-acetaminophen + H2O -> 3-methoxy-acetaminophen + S-Adenosyl-L-homocysteine + D-glucuronate + H+ in the cytosol. glucuronide-conjugate of 3-methoxy-acetaminophen beta-glucuronidase, encoded by 765089.3.607_56.peg.

Genes: 765089.3.607_56.peg, 765089.3.2294.peg